Amino sugar and nucleotide sugar metabolism in Levilactobacillus brevis
Subsystem of Lactobacillus brevis strain ZG1 (Tjmoutinho/Lactobacillus), a genome-scale metabolic model of Levilactobacillus brevis. It holds 14 reactions and 13 genes.
The model file names no subsystems; reactions are grouped by the subsystem or pathway that their identifiers have in BiGG, VMH, KEGG or MetaCyc, so a group may be only a fragment of its pathway.

1. CDP-3,6-dideoxy-D-glucose 2-epimerase, EC 5.1.3.10
   CDPparatose ⇌ CDPtyvelose  (cytosol)
   Genes: 1580_._170_._peg_._698

2. N-Acetyl-D-glucosamine 1-phosphate 1,6-phosphomutase, EC 5.4.2.3
   N-Acetyl-D-glucosamine 6-phosphate ⇌ N-Acetyl-D-glucosamine1-phosphate  (cytosol)
   Genes: 1580_._170_._peg_._198 or 1580_._170_._peg_._679

3. UTP:N-acetyl-alpha-D-glucosamine-1-phosphate uridylyltransferase, EC 2.7.7.23
   UTP + N-Acetyl-D-glucosamine1-phosphate ⇌ PPi + UDP-N-acetylglucosamine  (cytosol)
   Genes: 1580_._170_._peg_._952 and 1580_._170_._peg_._952

4. UDP-N-acetyl-D-glucosamine 2-epimerase, EC 3.2.1.183, 5.1.3.14
   H2O + UDP-N-acetylglucosamine → UDP + N-Acetyl-D-mannosamine  (cytosol)
   Genes: 1580_._170_._peg_._698

5. UDP-N-acetyl-D-glucosamine 4-epimerase, EC 5.1.3.2, 5.1.3.7
   UDP-N-acetylglucosamine ⇌ UDP-N-acetyl-D-galactosamine  (cytosol)
   Genes: 1580_._170_._peg_._26

6. UDP-N-acetyl-D-glucosamine 2-epimerase, EC 5.1.3.14
   UDP-N-acetylglucosamine ⇌ UDP-N-acetyl-D-mannosamine  (cytosol)
   Genes: 1580_._170_._peg_._698

7. Phosphoenolpyruvate:UDP-N-acetyl-D-glucosamine 1-carboxyvinyl-transferase, EC 2.5.1.7
   UDP-N-acetylglucosamine + Phosphoenolpyruvate ⇌ Phosphate + UDP-N-acetylglucosamine enolpyruvate  (cytosol)
   Genes: 1580_._170_._peg_._1177 or 1580_._170_._peg_._932

8. UDP-N-acetylmuramate:NADP+ oxidoreductase, EC 1.1.1.158, 1.3.1.98
   NADP + UDP-MurNAc ⇌ NADPH + H+ + UDP-N-acetylglucosamine enolpyruvate  (cytosol)
   Genes: 1580_._170_._peg_._1255

9. N-Acetyl-D-glucosamine-6-phosphate amidohydrolase, EC 3.5.1.25
   H2O + N-Acetyl-D-glucosamine 6-phosphate ⇌ Acetate + D-Glucosamine phosphate  (cytosol)
   Genes: 1580_._170_._peg_._1397

10. D-glucosamine-6-phosphate aminohydrolase (ketol isomerizing), EC 3.5.99.6
   H2O + D-Glucosamine phosphate → NH3 + D-fructose-6-phosphate  (cytosol)
   Genes: 1580_._170_._peg_._1247

11. D-Glucosamine 1-phosphate 1,6-phosphomutase, EC 5.4.2.10
   D-Glucosamine1-phosphate ⇌ D-Glucosamine phosphate  (cytosol)
   Genes: 1580_._170_._peg_._1250

12. UDP-glucose 4,6-hydro-lyase (UDP-4-dehydro-6-deoxy-D-glucose-forming), EC 4.2.1.76
   UDP-glucose ⇌ H2O + UDP-4-oxo-6-deoxy-D-glucose  (cytosol)
   Genes: 1580_._170_._peg_._848

13. Acetyl-CoA:D-glucosamine-1-phosphate N-acetyltransferase, EC 2.3.1.157
   Acetyl-CoA + D-Glucosamine1-phosphate → CoA + H+ + N-Acetyl-D-glucosamine1-phosphate  (cytosol)
   Genes: 1580_._170_._peg_._952 and 1580_._170_._peg_._952

14. ATP:D-galacturonate 1-phosphotransferase, EC 2.7.1.44
   ATP + D-Galacturonate ⇌ ADP + H+ + D-Galacturonate 1-phosphate  (cytosol)
   Genes: 1580_._170_._peg_._1517

Genes: 1580_._170_._peg_._698, 1580_._170_._peg_._26, 1580_._170_._peg_._198, 1580_._170_._peg_._679, 1580_._170_._peg_._1397, 1580_._170_._peg_._1247, 1580_._170_._peg_._848, 1580_._170_._peg_._1255, 1580_._170_._peg_._1177, 1580_._170_._peg_._932, 1580_._170_._peg_._952, 1580_._170_._peg_._1517, 1580_._170_._peg_._1250